140.36 (emmamglass/PATHGENN): Reactions with no subsystem
Organism: Borrelia hermsii
21 reactions and 29 genes.
The model names genes by KEGG entries, such as btur:DB313_03855. These are probably homologs, not this organism's own genes.

1. Purine-Nucleoside:Phosphate Ribosyltransferase (rxn01684_c), EC 2.4.2.1
   Purine + Ribose 1-phosphate -> Nebularine + Phosphate  (cytosol)
   Genes: btur:DB313_03855

2. 3'(2'),5'-BISPHOSPHATE-NUCLEOTIDASE-RXN (rxn32810_c), EC 3.1.3.7
   Adenosine 3-5-bisphosphate + H2O -> Phosphate + AMP  (cytosol)
   Genes: bhr:BH0619 or kst:KSMBR1_2007 or dal:Dalk_2742

3. N-Acetylmuramoyl-Ala amidohydrolase (rxn02875_c), EC 3.5.1.28
   N-Acetylmuramoyl-Ala + H2O <-> N-Acetyl-D-muramoate + L-Alanine  (cytosol)
   Genes: aar:Acear_1587 or bane:N187_03080 or elm:ELI_3850 or bhr:BH0666

4. Pled (rxn26310_c), EC 2.7.7.65
   2 GTP <-> cdiGMP + 2 PPi + 2 H+  (cytosol)
   Genes: acp:A2cp1_2585 or ade:Adeh_1368 or hahe:ENC22_03535

5. Phosphodiesterase (Misleading) (rxn26073_c), EC 3.1.4.52
   H2O + cdiGMP <-> 5'-Phosphoguanylyl(3'->5')guanosine + H+  (cytosol)
   Genes: psm:PSM_A1198 or cak:Caul_4493 or mad:HP15_p187g91 or salh:HMF8227_02526

6. Monocarboxylic acid amide amidohydrolase (rxn06522_c), EC 3.5.1.4
   Monocarboxylic acid amide + H2O <-> Carboxylic acid + NH3  (cytosol)
   Genes: lagg:B0E33_10030

7. 2-Acylglycerol Acylhydrolase (rxn00984_c), EC 3.1.1.23
   2-Glyceride + H2O <-> Glycerol + Carboxylic acid + H+  (cytosol)
   Genes: mara:D0851_10170

8. tRNA-guanine:queuine tRNA-ribosyltransferase (rxn06485_c), EC 2.4.2.29
   Base Q + tRNA guanine <-> tRNA queuine + Guanine  (cytosol)
   Genes: psf:PSE_3210 or bhr:BH0809

9. CTP:tRNA cytidylyltransferase (rxn16221_c), EC 2.7.7.72
   tRNA with a 3' cytidine + CTP <-> tRNA with a 3' CC + PPi + H+  (cytosol)
   Genes: bhr:BH0706

10. ATP:tRNA adenylyltransferase (rxn16223_c), EC 2.7.7.72
   tRNA with a 3' CC + ATP <-> tRNA with a 3' CCA end + PPi + H+  (cytosol)
   Genes: bhr:BH0706

11. tRNA containing 5-carboxymethylaminomethyl-2-thiouridine:oxygenoxidoreductase (rxn13976_c), EC 1.5.3.-
   tRNA containing cnm5s2U + O2 + H2O <-> Glyoxalate + tRNA containing 5-aminomethyl-2-thiouridine + H2O2  (cytosol)
   Genes: lkm:EFP84_14390

12. S-adenosyl-L-methionine:tRNA 5-methylaminomethyl-2-thiouridinemethyltransferase (rxn14216_c), EC 2.1.1.61
   tRNA containing 5-aminomethyl-2-thiouridine + S-Adenosyl-L-methionine <-> tRNA containing 5-methylaminomethyl-2-thiouridylate + S-Adenosyl-homocysteine + H+  (cytosol)
   Genes: lkm:EFP84_14390

13. ATP:adenylylsulfate 3'-phosphotransferase (rxn03372_c), EC 2.7.1.25
   Adenylylselenate + ATP <-> 3'-Phosphoadenylylselenate + ADP + H+  (cytosol)
   Genes: aar:Acear_2132 or aol:S58_11700 or ahu:A6A40_03165 or rpd:RPD_1153

14. [enzyme]-S-sulfanylcysteine:tRNA-uridine sulfurtransferase(ATP-hydrolysing) (rxn14132_c), EC 2.8.1.4
   tRNA uridine + C15812 + ATP <-> tRNA containing s2U + C15811 + PPi + AMP  (cytosol)
   Genes: bhi:L283_03420

15. Atp:L-Selenomethione S-Adenosyltransferase (rxn03264_c), EC 2.5.1.6
   Selenomethionine + H2O + ATP <-> Se-Adenosylselenomethionine + Phosphate + PPi + H+  (cytosol)
   Genes: bhr:BH0376

16. ATP:N-acetyl-D-glucosamine 1-phosphotransferase (rxn15882_c), EC 2.7.1.162
   ATP + N-Acetyl-beta-D-glucosamine <-> 2-acetamido-2-deoxy-1-O-phosphonato-alpha-D-glucopyranose + ADP + H+  (cytosol)
   Genes: rva:Rvan_3095

17. Glucose 6-Phosphate Dehydrogenase (G6P-A) (rxn35355_c), EC 1.1.1.49
   NADP + 6-O-phosphonato-alpha-D-glucopyranose <-> NADPH + H+ + 6-phospho-D-glucono-1-5-lactone  (cytosol)
   Genes: bhr:BH0636

18. Biomass Reaction (biomass_GmNeg)
   0.4 Protein biosynthesis + 0.15 RNA transcription + 0.05 DNA replication + 0.05 Lipid + 0.2 Cofactor Pool + 20 H2O + 20 ATP -> Biomass + 20 ADP + 20 Phosphate  (cytosol)

19. L-aspartate:NAD+ oxidoreductase (deaminating) (rxn04952_c), EC 1.4.1.21
   H2O + NAD + L-Aspartate -> NADH + NH3 + Oxaloacetate + H+  (cytosol)

20. Lumped reaction for synthesis of pime (rxn10008_c)
   2 H2O + Pyruvate + Oxaloacetate + H+ -> Pimelate + 3 O2  (cytosol)

21. rxn46745_c, EC 1.16.3.3
   4 H2O + 2 O2 + 4 Mn2+ -> 8 H+ + 4 Manganese(IV) oxide  (cytosol)

Genes: btur:DB313_03855, bhr:BH0619, kst:KSMBR1_2007, dal:Dalk_2742, aar:Acear_1587, bane:N187_03080, elm:ELI_3850, bhr:BH0666, acp:A2cp1_2585, ade:Adeh_1368, hahe:ENC22_03535, lagg:B0E33_10030, psf:PSE_3210, bhr:BH0809, bhr:BH0706, lkm:EFP84_14390, aar:Acear_2132, aol:S58_11700, ahu:A6A40_03165, rpd:RPD_1153, mara:D0851_10170, psm:PSM_A1198, cak:Caul_4493, mad:HP15_p187g91, salh:HMF8227_02526, bhi:L283_03420, bhr:BH0376, rva:Rvan_3095, bhr:BH0636